AGORA2 Staphylococcus aureus subsp aureus USA300 FPR3757: Glycine, serine, alanine, and threonine metabolism
Organism: Staphylococcus aureus subsp aureus USA300 FPR3757
23 reactions and 28 genes.

reaction | equation | compartment | EC | gene rule | PMID
aspartate kinase, irreversible | L-aspartate + ATP => 4-Phospho-L-aspartate + ADP | cytosol | - | 451515.3.1340.peg or 451515.3.1408.peg | -
aspartate-semialdehyde dehydrogenase | L-Aspartate 4-semialdehyde + Nicotinamide adenine dinucleotide phosphate + hydrogenphosphate <=> 4-Phospho-L-aspartate + proton + Nicotinamide adenine dinucleotide phosphate - reduced | cytosol | 1.2.1.11 | 451515.3.1409_2.peg | -
choline dehydrogenase | Choline + Nicotinamide adenine dinucleotide => betaine aldehyde + proton + Nicotinamide adenine dinucleotide - reduced | cytosol | 1.1.1.-, 1.1.1.1 | g.1556.peg.1122 or (g.1556.peg.2234 or g.1556.peg.460 or g.1556.peg.1097) | -
betaine-aldehyde dehydrogenase | betaine aldehyde + Water + Nicotinamide adenine dinucleotide => glycine betaine + 2 proton + Nicotinamide adenine dinucleotide - reduced | cytosol | 1.2.1.8 | g.1556.peg.1027 | -
betaine-aldehyde dehydrogenase | betaine aldehyde + Water + Nicotinamide adenine dinucleotide phosphate => glycine betaine + 2 proton + Nicotinamide adenine dinucleotide phosphate - reduced | cytosol | 1.2.1.8 | g.1556.peg.1027 | -
glycerate dehydrogenase | proton + 3-hydroxypyruvate + Nicotinamide adenine dinucleotide - reduced <=> D-glycerate + Nicotinamide adenine dinucleotide | cytosol | 1.1.1.29 | (g.1556.peg.2222 or g.1556.peg.1381) or (g.1556.peg.1381 or g.1556.peg.2222) or (g.1556.peg.2222 or g.1556.peg.1381) | -
Glycerate dehydrogenase (NADP) | proton + 3-hydroxypyruvate + Nicotinamide adenine dinucleotide phosphate - reduced <=> D-glycerate + Nicotinamide adenine dinucleotide phosphate | cytosol | 1.1.1.79, 1.1.1.81 | (g.1556.peg.2222 or g.1556.peg.1381) or (g.1556.peg.2222 or g.1556.peg.1381) | -
homoserine dehydrogenase (NADH) | L-homoserine + Nicotinamide adenine dinucleotide <=> L-Aspartate 4-semialdehyde + proton + Nicotinamide adenine dinucleotide - reduced | cytosol | 1.1.1.3 | 451515.3.1341.peg | -
homoserine dehydrogenase (NADPH) | L-homoserine + Nicotinamide adenine dinucleotide phosphate <=> L-Aspartate 4-semialdehyde + proton + Nicotinamide adenine dinucleotide phosphate - reduced | cytosol | 1.1.1.3 | 451515.3.1341.peg | -
homoserine kinase | ATP + L-homoserine => ADP + proton + O-phosphonato-L-homoserine(2-) | cytosol | 2.7.1.39 | 451515.3.1343_6.peg | -
Threonine Synthase | Water + O-phosphonato-L-homoserine(2-) => hydrogenphosphate + L-threonine | cytosol | 4.2.3.1 | 451515.3.1342.peg | -
Threonine aldolase | L-threonine => Acetaldehyde + Glycine | cytosol | - | 451515.3.1329.peg | -
glycine-cleavage complex | Glycine + proton + Lipoylprotein => S-Aminomethyldihydrolipoylprotein + Carbon dioxide | cytosol | 1.4.4.2 | g.1556.peg.860 or g.1556.peg.662 | -
glycine cleavage complex | S-Aminomethyldihydrolipoylprotein + 5,6,7,8-Tetrahydrofolate => Dihydrolipolprotein + 5,10-Methylenetetrahydrofolate + Ammonium | cytosol | 2.1.2.10 | (g.1556.peg.622 and g.1556.peg.2648) or g.1556.peg.862 | -
glycine-cleavage complex | Dihydrolipolprotein + Nicotinamide adenine dinucleotide => proton + Lipoylprotein + Nicotinamide adenine dinucleotide - reduced | cytosol | 1.8.1.4 | (g.1556.peg.2648 and unknown gene) or (g.1556.peg.662 and g.1556.peg.860 and g.1556.peg.2648) | -
Glycine Hydroxymethyltransferase, Reversible | L-serine + 5,6,7,8-Tetrahydrofolate <=> Glycine + Water + 5,10-Methylenetetrahydrofolate | cytosol | 2.1.2.1 | 451515.3.2207.peg | -
glycine C-acetyltransferase irreversible | Acetyl-CoA + Glycine => L-2-amino-3-oxobutanoic acid + Coenzyme A | cytosol | - | 451515.3.597_4.peg | -
L-threonine dehydrogenase | Nicotinamide adenine dinucleotide + L-threonine => L-2-amino-3-oxobutanoic acid + proton + Nicotinamide adenine dinucleotide - reduced | cytosol | 1.1.1.103 | 451515.3.600.peg | -
L-Threonine Deaminase | L-threonine => 2-Oxobutanoate + Ammonium | cytosol | 4.3.1.19 | 451515.3.1457_2.peg or 451515.3.2157_3.peg | -
3-Phospho-D-glycerateNAD+ 2-oxidoreductase | 3-Phospho-D-glycerate + Nicotinamide adenine dinucleotide <=> 3-phosphonatooxypyruvate(3-) + proton + Nicotinamide adenine dinucleotide - reduced | cytosol | 1.1.1.95 | 451515.3.1821.peg | -
Phosphoserine Transaminase | 3-phosphonatooxypyruvate(3-) + L-glutamate => 2-Oxoglutarate + O-Phospho-L-serine | cytosol | 2.6.1.52 | 451515.3.1820_3.peg | -
Phosphoserine Phosphatase (L-Serine) | Water + O-Phospho-L-serine => hydrogenphosphate + L-serine | cytosol | 3.1.3.3 | 451515.3.1822_4.peg | -
L-Serine hydro-lyase (adding homocysteine) | Hydrogen sulfide + L-serine => L-cysteine + Water | cytosol | - | g.1556.peg.2166 | -

Genes: 451515.3.1409_2.peg, 451515.3.1340.peg, 451515.3.1408.peg, g.1556.peg.1027, g.1556.peg.1122, g.1556.peg.2234, g.1556.peg.460, g.1556.peg.1097, g.1556.peg.2166, g.1556.peg.860, g.1556.peg.662, g.1556.peg.622, g.1556.peg.2648, g.1556.peg.862, 451515.3.2207.peg, 451515.3.597_4.peg, g.1556.peg.2222, g.1556.peg.1381, 451515.3.1341.peg, 451515.3.1343_6.peg, 451515.3.1821.peg, 451515.3.1820_3.peg, 451515.3.1822_4.peg, 451515.3.1329.peg, 451515.3.600.peg, 451515.3.1457_2.peg, 451515.3.2157_3.peg, 451515.3.1342.peg